Pyrimidine metabolism in an organism or community that the file does not name
Subsystem of GFM_MEintmetabat1363_SEED_model (celawson87/reverseEcology), a genome-scale metabolic model of an organism or community that the file does not name. It holds 20 reactions and 20 genes.
The model file names no subsystems; reactions are grouped by the subsystem or pathway that their identifiers have in BiGG, VMH, KEGG or MetaCyc, so a group may be only a fragment of its pathway.

reaction | equation | compartment | EC | gene rule | PMID
ATP:nucleoside-diphosphate phosphatransferase | ATP + dUDP <-> dUTP + ADP | cytosol_0 | 2.7.4.6 | kb|g.236098.CDS.213 | -
dUTP nucleotidohydrolase | dUTP + H2O -> PPi + dUMP | cytosol_0 | 3.6.1.23 | kb|g.236098.CDS.168 | -
ATP:deoxyuridine 5'-phosphotransferase | Deoxyuridine + ATP <-> dUMP + ADP | cytosol_0 | 2.7.1.21 | kb|g.236098.CDS.778 | -
Orotidine-5'-phosphate carboxy-lyase | H+ + Orotidylic acid -> UMP + CO2 | cytosol_0 | 4.1.1.23 | kb|g.236098.CDS.797 | -
ATP:nucleoside-diphosphate phosphatransferase | ATP + UDP <-> UTP + ADP | cytosol_0 | 2.7.4.6 | kb|g.236098.CDS.213 | -
ATP:nucleoside-diphosphate phosphatransferase | ATP + CDP <-> ADP + CTP | cytosol_0 | 2.7.4.6 | kb|g.236098.CDS.213 | -
ATP:thymidine 5'-phosphotransferase | ATP + Thymidine <-> dTMP + ADP | cytosol_0 | 2.7.1.21 | kb|g.236098.CDS.778 | -
ATP:nucleoside-diphosphate phosphatransferase | ATP + dCDP <-> dCTP + ADP | cytosol_0 | 2.7.4.6 | kb|g.236098.CDS.213 | -
Cytidine aminohydrolase | Cytidine + H+ + H2O -> Uridine + NH3 | cytosol_0 | 3.5.4.5 | kb|g.236098.CDS.79 or kb|g.236098.CDS.70 | -
(S)-Dihydroorotate:oxygen oxidoreductase | S-Dihydroorotate + O2 -> Orotate + H2O2 | cytosol_0 | 1.3.99.11 | kb|g.236098.CDS.799 and kb|g.236098.CDS.798 | -
(S)-Dihydroorotate amidohydrolase | H2O + S-Dihydroorotate <-> H+ + N-Carbamoyl-L-aspartate | cytosol_0 | 3.5.2.3 | kb|g.236098.CDS.802 | -
Deoxycytidine aminohydrolase | H+ + H2O + Deoxycytidine -> Deoxyuridine + NH3 | cytosol_0 | 3.5.4.5 | kb|g.236098.CDS.79 or kb|g.236098.CDS.70 | -
deoxyuridine:orthophosphate 2-deoxy-D-ribosyltransferase | Deoxyuridine + H+ + Phosphate <-> Uracil + deoxyribose-1-phosphate | cytosol_0 | 2.4.2.4 | kb|g.236098.CDS.60 | -
UMP:pyrophosphate phosphoribosyltransferase | Uracil + PRPP -> UMP + PPi | cytosol_0 | 2.4.2.9 | kb|g.236098.CDS.804 and kb|g.236098.CDS.804 | -
Uracil hydro-lyase (adding D-ribose 5-phosphate) | Uracil + ribose-5-phosphate -> H2O + Pseudouridine 5'-phosphate | cytosol_0 | 4.2.1.70 | (kb|g.236098.CDS.331 and kb|g.236098.CDS.525) or unknown genes and kb|g.236098.CDS.624 and unknown genes | -
Thymidine:orthophosphate deoxyribosyltransferase | H+ + Thymidine + Phosphate <-> Thymine + deoxyribose-1-phosphate | cytosol_0 | 2.4.2.4 | kb|g.236098.CDS.78 or kb|g.236098.CDS.69 | -
Carbon-dioxide:L-glutamine amido-ligase (ADP-forming, | 2 ATP + H2O + L-Glutamine + H2CO3 -> H+ + Phosphate + Carbamoylphosphate + L-Glutamate + 2 ADP | cytosol_0 | 6.3.5.5 | kb|g.236098.CDS.801 and kb|g.236098.CDS.800 | -
Carbamoyl-phosphate:L-aspartate carbamoyltransferase | L-Aspartate + Carbamoylphosphate -> 2 H+ + Phosphate + N-Carbamoyl-L-aspartate | cytosol_0 | 2.1.3.2 | kb|g.236098.CDS.803 | -
ATP:nucleoside-diphosphate phosphatransferase | ATP + dTDP <-> TTP + ADP | cytosol_0 | 2.7.4.6 | kb|g.236098.CDS.213 | -
TRDR | trdox + H+ + NADPH <-> NADP + trdrd | cytosol_0 | 1.8.1.9 | kb|g.236098.CDS.928 | -